RNA degradation - Gordonia sp. 135
KEGG pathway god03018
Organism: Gordonia sp. 135 (Prokaryotes > Bacteria > Actinomycetota > Gordonia)
Genes are placed on KEGG's reference pathway by orthology. The organism may not use every step.
Only part of this genome's gene assignments is listed here.
Class: Genetic Information Processing > Folding, sorting and degradation

## Genes
- GKZ92_15655: RNA degradosome polyphosphate kinase [K00937; EC 2.7.4.1]
- GKZ92_13335: polyribonucleotide nucleotidyltransferase [K00962; EC 2.7.7.8]
- GKZ92_22665: CCA tRNA nucleotidyltransferase [K00970; EC 2.7.7.19]
- GKZ92_07395: phosphopyruvate hydratase [K01689; EC 4.2.1.11]
- GKZ92_03555: DEAD/DEAH box helicase [K03654; EC 5.6.2.4]
- GKZ92_05195: Hsp70 family protein [K04043]
- dnaK (GKZ92_20240): molecular chaperone DnaK [K04043]
- groL (GKZ92_03145): chaperonin GroEL [K04077; EC 5.6.1.7]
- groL (GKZ92_08035): chaperonin GroEL [K04077; EC 5.6.1.7]
- groL (GKZ92_17400): chaperonin GroEL [K04077; EC 5.6.1.7]
- GKZ92_09270: DEAD/DEAH box helicase [K05592; EC 5.6.2.7]
- GKZ92_13860: Rne/Rng family ribonuclease [K08300; EC 3.1.26.12]
- ppk2 (GKZ92_03180): polyphosphate kinase 2 [K22468; EC 2.7.4.34]
- ppk2 (GKZ92_08425): polyphosphate kinase 2 [K22468; EC 2.7.4.34]
- ppk2 (GKZ92_10365): polyphosphate kinase 2 [K22468; EC 2.7.4.34]
